One subsystem of AGORA2 Escherichia coli KTE128, a genome-scale metabolic model of Escherichia coli KTE128, version 2.01: 18 reactions and 32 genes.

- 3,4-Dihydroxymandelaldehyde + proton + Nicotinamide adenine dinucleotide - reduced ⇌ 3,4-Dihydroxyphenylethyleneglycol + Nicotinamide adenine dinucleotide in the cytosol. 3, 4-Dihydroxyphenylethyleneglycol:NAD+ Oxidoreductase (EC 1.1.1.1), encoded by WIQ_RS15525 or WP_001362455.1 or WIQ_RS01415 or WIQ_RS04940 or WIQ_RS21545 or WP_001058802.1 or WP_000645191.1 or WIQ_RS16515.
- 3-Hydroxyphenylacetate + proton + Nicotinamide adenine dinucleotide - reduced + O2 → (3,4-dihydroxyphenyl)acetate + Water + Nicotinamide adenine dinucleotide in the cytosol. 3-Hydroxyphenylacetate,NADH:oxygen oxidoreductase (3-hydroxylating) (EC 1.14.13.3), encoded by WIQ_RS00920 or WP_001175460.1.
- (3,4-dihydroxyphenyl)acetate + O2 → 5-Carboxymethyl-2-hydroxymuconate semialdehyde + proton in the cytosol. 3,4-dihydroxyphenylacetate 2,3-dioxygenase (EC 1.13.11.15), encoded by (WIQ_RS00890 or WP_000516990.1) or (WIQ_RS00890 or WP_000516990.1).
- 5-Carboxymethyl-2-hydroxymuconate semialdehyde + Water + Nicotinamide adenine dinucleotide → 5-Carboxymethyl-2-hydroxymuconate + 2 proton + Nicotinamide adenine dinucleotide - reduced in the cytosol. 4 carboxy 2 hydroxymuconate 6 semialdehyde dehydrogenase (EC 1.1.1.312), encoded by WIQ_RS00885 or WP_000723530.1.
- 5-Carboxymethyl-2-hydroxymuconate ⇌ 5-Carboxy-2-oxohept-3-enedioate in the cytosol. 5 carboxymethyl 2 hydroxymuconate delta isomerase (EC 5.3.3.10), encoded by WIQ_RS00895.
- 5-Carboxy-2-oxohept-3-enedioate + proton → 2-Hydroxyhepta-2-4-dienedioate + Carbon dioxide in the cytosol. 5 carboxy 2 oxohept 3 enedioate decarboxylation (EC 4.1.1.68), encoded by WIQ_RS00880.
- 2-Hydroxyhepta-2-4-dienedioate ⇌ 2-Oxohept-3-ene-1,7-dioate in the cytosol. 2-hydroxyhepta-2,4-diene-1,7-dioate isomerase (EC 4.1.1.68), encoded by WIQ_RS00880 or WP_000679091.1.
- 2-Oxohept-3-ene-1,7-dioate + Water → 2,4-Dihydroxyhept-2-enedioate in the cytosol. 2-oxo-hept-3-ene-1,7-dioate hydratase (EC 4.2.1.-), encoded by WP_000459750.1 or WIQ_RS00900.
- 2,4-Dihydroxyhept-2-enedioate → Pyruvate + Succinic semialdehyde in the cytosol. 2,4-dihydroxyhept-2-ene-1,7-dioic acid aldolase (EC 4.1.2.52), encoded by WIQ_RS00905 or WP_000431702.1.
- L-Arogenate + Nicotinamide adenine dinucleotide ⇌ Carbon dioxide + Nicotinamide adenine dinucleotide - reduced + L-tyrosine in the cytosol. Arogenate dehydrogenase (NAD+) (EC 1.3.1.43), encoded by 1169383.3.2814_10_23.peg.
- S-Adenosyl-L-methionine + Nicotinamide adenine dinucleotide phosphate - reduced + L-tyrosine ⇌ 5-Deoxyadenosine + proton + Iminoglycine + L-methionine + Nicotinamide adenine dinucleotide phosphate + p-Cresol in the cytosol. 2-iminoacetate synthase, encoded by 1169383.3.4336.peg.
- 2-Oxoglutarate + L-tyrosine ⇌ 3-(4-hydroxyphenyl)pyruvate + L-glutamate in the cytosol. Tyrosine Transaminase (EC 2.6.1.1, 2.6.1.5, 2.6.1.57, 2.6.1.9), encoded by 1169383.3.1111_21.peg or 1169383.3.1660_21.peg or 1169383.3.2236_20.peg or 1169383.3.2879_21.peg or 1169383.3.4405_16.peg.
- 2 3-(4-hydroxyphenyl)pyruvate + O2 → 2 4-hydroxyphenylacetate + 2 Carbon dioxide in the cytosol. 4-Hydroxyphenylpyruvate:oxygen oxidoreductase (decarboxylating), encoded by WP_000815359.1.
- 4-hydroxyphenylacetate + proton + Nicotinamide adenine dinucleotide - reduced + O2 → (3,4-dihydroxyphenyl)acetate + Water + Nicotinamide adenine dinucleotide in the cytosol. 4-hydroxyphenylacetate,nadh[c]:oxygen oxidoreductase (3-hydroxylating) (EC 1.14.13.3), encoded by WP_001175460.1 or WIQ_RS00920.
- Maleylpyruvate ⇌ 3-Fumarylpyruvate in the cytosol. 3-Maleylpyruvate cis-trans-isomerase, encoded by WP_000861334.1.
- Nicotinamide adenine dinucleotide + Prephenate → 3-(4-hydroxyphenyl)pyruvate + Carbon dioxide + Nicotinamide adenine dinucleotide - reduced in the cytosol. prephenate dehydrogenase (EC 1.3.1.12), encoded by 1169383.3.2814_10_23.peg.
- Nicotinamide adenine dinucleotide phosphate + Prephenate → 3-(4-hydroxyphenyl)pyruvate + Carbon dioxide + Nicotinamide adenine dinucleotide phosphate - reduced in the cytosol. PrephenateNADP+ oxidoreductase(decarboxylating) (EC 1.3.1.13), encoded by WIQ_RS10085.
- ATP + proton + Protein tyrosine ⇌ Protein Tyrosine Phosphate + ADP in the cytosol. ATP:[protein]-L-tyrosine O-phosphotransferase (receptor-type), encoded by WP_001323185.1.

Genes: 1169383.3.4336.peg, WIQ_RS15525, WP_001362455.1, WIQ_RS01415, WIQ_RS04940, WIQ_RS21545, WP_001058802.1, WP_000645191.1, WIQ_RS16515, WP_000815359.1, WIQ_RS00920, WP_001175460.1, WIQ_RS00885, WP_000723530.1, WIQ_RS00880, WIQ_RS00895, WIQ_RS00905, WP_000431702.1, WIQ_RS00890, WP_000516990.1, WP_000679091.1, 1169383.3.2814_10_23.peg, WP_000861334.1, WP_000459750.1, WIQ_RS00900, WIQ_RS10085, WP_001323185.1, 1169383.3.1111_21.peg, 1169383.3.1660_21.peg, 1169383.3.2236_20.peg, 1169383.3.2879_21.peg, 1169383.3.4405_16.peg

Subsystem: Tyrosine metabolism